Cardiolipin Biosynthesis CL(16:0/16:1(9Z)/18:1(11Z)/20:3(5Z,8Z,11Z)) (SMP0083503, PW084521)

Organism: Caenorhabditis elegans
Category: Metabolite Pathway / Metabolic

Reactions and transport
1. NADH + Dihydroxyacetone phosphate + Hydrogen Ion => NAD + Glycerol 3-phosphate; catalysed by Glycerol-3-phosphate dehydrogenase [NAD(+)], cytoplasmic (gpdh-2)
2. Palmityl-CoA + Glycerol 3-phosphate => Coenzyme A + LPA(16:0/0:0); catalysed by Probable glycerol-3-phosphate acyltransferase, mitochondrial (acl-6)
3. LPA(16:0/0:0) + Palmitoleyl-CoA => Coenzyme A + PA(16:0/16:1(9Z)); catalysed by Putative 1-acyl-sn-glycerol-3-phosphate acyltransferase acl-1 (acl-1)
4. Transport: PA(16:0/16:1(9Z)) [Mitochondrial Outer Membrane] => PA(16:0/16:1(9Z)) [Mitochondrial Inner Membrane]
5. Cytidine triphosphate + PA(16:0/16:1(9Z)) => CDP-DG(16:0/16:1(9Z)) + Pyrophosphate; catalysed by Phosphatidate cytidylyltransferase (cdgs-1); EC 2.7.7.41
6. CDP-DG(16:0/16:1(9Z)) + Glycerol 3-phosphate => PGP(16:0/16:1(9Z)) + Cytidine monophosphate; catalysed by CDP-diacylglycerol--glycerol-3-phosphate 3-phosphatidyltransferase (pgs-1); EC 2.7.8.5
7. PGP(16:0/16:1(9Z)) + Water => PG(16:0/16:1(9Z)) + Phosphate; catalysed by Uncharacterized protein (F13D11.3)
8. PG(16:0/16:1(9Z)) + CDP-DG(18:1(11Z)/20:3(5Z,8Z,11Z)) => Cytidine monophosphate + CL(16:0/16:1(9Z)/18:1(11Z)/20:3(5Z,8Z,11Z)); catalysed by Probable cardiolipin synthase (CMP-forming) (crls-1)

Linked pathways
Glycolysis via Dihydroxyacetone phosphate

Proteins
Probable glycerol-3-phosphate dehydrogenase 2 (gpdh-2, P34517); Probable cardiolipin synthase (CMP-forming) (crls-1, O01916); Uncharacterized protein (F13D11.3, Q19388); CDP-diacylglycerol--glycerol-3-phosphate 3-phosphatidyltransferase (pgs-1, Q9BL79); Phosphatidate cytidylyltransferase (cdgs-1, P53439); Putative 1-acyl-sn-glycerol-3-phosphate acyltransferase acl-1 (acl-1, Q93841); Probable glycerol-3-phosphate acyltransferase, mitochondrial (acl-6, Q22949)

Metabolites
CDP-DG(16:0/16:1(9Z)); CDP-DG(18:1(11Z)/20:3(5Z,8Z,11Z)); CL(16:0/16:1(9Z)/18:1(11Z)/20:3(5Z,8Z,11Z)); Coenzyme A; Cytidine monophosphate; Cytidine triphosphate; Dihydroxyacetone phosphate; Glycerol 3-phosphate; Hydrogen Ion; LPA(16:0/0:0); NAD; NADH; PA(16:0/16:1(9Z)); PG(16:0/16:1(9Z)); PGP(16:0/16:1(9Z)); Palmitoleyl-CoA; Palmityl-CoA; Phosphate; Pyrophosphate; Water

Summary
Cardiolipin (CL) is an important component of the inner mitochondrial membrane where it constitutes about 20% of the total lipid composition. It is essential for the optimal function of numerous enzymes that are involved in mitochondrial energy metabolism (Wikipedia). Cardiolipin biosynthesis occurs mainly in the mitochondria, but there also exists an alternative synthesis route for CDP-diacylglycerol that takes place in the endoplasmic reticulum. This second route may supplement this pathway. All membrane-localized enzymes are coloured dark green in the image. First, dihydroxyacetone phosphate (or glycerone phosphate) from glycolysis is used by the cytosolic enzyme glycerol-3-phosphate dehydrogenase [NAD(+)] to synthesize sn-glycerol 3-phosphate. Second, the mitochondrial outer membrane enzyme glycerol-3-phosphate acyltransferase esterifies an acyl-group to the sn-1 position of sn-glycerol 3-phosphate to form 1-acyl-sn-glycerol 3-phosphate (lysophosphatidic acid or LPA). Third, the enzyme 1-acyl-sn-glycerol-3-phosphate acyltransferase converts LPA into phosphatidic acid (PA or 1,2-diacyl-sn-glycerol 3-phosphate) by esterifying an acyl-group to the sn-2 position of the glycerol backbone. PA is then transferred to the inner mitochondrial membrane to continue cardiolipin synthesis. Fourth, magnesium-dependent phosphatidate cytidylyltransferase catalyzes the conversion of PA into CDP-diacylglycerol. Fifth, CDP-diacylglycerol--glycerol-3-phosphate 3-phosphatidyltransferase synthesizes phosphatidylglycerophosphate (PGP). Sixth, phosphatidylglycerophosphatase and protein-tyrosine phosphatase dephosphorylates PGP to form phosphatidylglycerol (PG). Last, cardiolipin synthase catalyzes the synthesis of cardiolipin by transferring a phosphatidyl group from a second CDP-diacylglycerol to PG.

References
PMID 22409430, PMID 28978773, PMID 26121959, PMID 7906398, PMID 9851916, PMID 24449268